One subsystem of cerevisiaeMod3accoa (notblank/Sacaromises-B-and-C), a genome-scale metabolic model of Saccharomyces cerevisiae S288C: 6 reactions and 6 genes.
The model file names no subsystems; reactions are grouped by the subsystem or pathway that their identifiers have in BiGG, VMH, KEGG or MetaCyc, so a group may be only a fragment of its pathway.

- H2O + 0.005 Phosphatidyl 1D myo inositol yeast specific → 0.02 Decanoate (n-C10:0) + 0.06 Dodecanoate (n-C12:0) + 0.5 Sn-Glycero-3-phospho-1-inositol + H+ + 0.27 Hexadecanoate (n-C16:0) + 0.17 Hexadecenoate (n-C16:1) + 0.05 Octadecanoate (n-C18:0) + 0.24 Octadecenoate (n-C18:1) + 0.09 Octadecadienoate n C182 + 0.1 Tetradecanoate (n-C14:0) in the extracellular space. Phospholipase B  phosphatidylinositol   yeast specific  extracellular, encoded by PLB1 [YMR008C] or PLB2 [YMR006C] or PLB3 [YOL011W].
- H2O + 0.005 Phosphatidylcholine yeast specific → 0.02 Decanoate (n-C10:0) + 0.06 Dodecanoate (n-C12:0) + 0.5 Sn-Glycero-3-phosphocholine + H+ + 0.27 Hexadecanoate (n-C16:0) + 0.17 Hexadecenoate (n-C16:1) + 0.05 Octadecanoate (n-C18:0) + 0.24 Octadecenoate (n-C18:1) + 0.09 Octadecadienoate n C182 + 0.1 Tetradecanoate (n-C14:0) in the cytosol. Phospholipase B  phosphatidylcholine   yeast specific, encoded by NTE1 [YML059C].
- H2O + 0.005 Phosphatidylcholine yeast specific → 0.02 Decanoate (n-C10:0) + 0.06 Dodecanoate (n-C12:0) + 0.5 Sn-Glycero-3-phosphocholine + H+ + 0.27 Hexadecanoate (n-C16:0) + 0.17 Hexadecenoate (n-C16:1) + 0.05 Octadecanoate (n-C18:0) + 0.24 Octadecenoate (n-C18:1) + 0.09 Octadecadienoate n C182 + 0.1 Tetradecanoate (n-C14:0) in the extracellular space. Phospholipase B  phosphatidylcholine   yeast specific  extracellular, encoded by PLB2 [YMR006C] or PLB1 [YMR008C].
- H2O + 0.01 Phosphatidylcholine yeast specific → Choline + H+ + 0.01 Phosphatidate yeast specific in the cytosol. Phospholipase D  yeast specific, encoded by SPO14 [YKR031C].
- ATP + Myo-Inositol hexakisphosphate → ADP + 5 Diphosphoinositol pentakisphosphate in the cytosol. 5 diphosphoinositol 1 2 3 4 6 pentakisphosphate synthase (EC 2.7.4.21), encoded by KCS1 [YDR017C].
- ATP + 1D myo Inositol 1 3 4 5 6 pentakisphosphate → ADP + Diphosphoinositol tetrakisphosphate in the cytosol. Diphosphoinositol 1 3 4 6 tetrakisphosphate synthase, encoded by KCS1 [YDR017C].

Subsystem: Phospholipid Metabolism